One subsystem of filtered-Reactions.tbl (DriesClose/Validation-PaRMMoSaHN), a genome-scale metabolic model of an organism or community that the file does not name: 17 reactions and 6 genes.

1. Ethanol:NAD+ oxidoreductase, EC 1.1.1.1
   NAD + Ethanol <=> H+ + NADH + Acetaldehyde  (cytosol)
   Genes: OCPOBL_06535 or OCPOBL_15640

2. Glycerol:NAD+ oxidoreductase, EC 1.1.1.1
   NAD + Glycerol <=> H+ + NADH + D-Glyceraldehyde  (cytosol)
   Genes: OCPOBL_06535 or OCPOBL_15640 or OCPOBL_23490

3. Retinol:NAD+ oxidoreductase, EC 1.1.1.1
   NAD + Retinol <=> H+ + NADH + Retinal  (cytosol)
   Genes: OCPOBL_06535 or OCPOBL_15640

4. Propane-1,3-diol:NAD+ 1-oxidoreductase, EC 1.1.1.1
   H+ + NADH + Propanal <=> NAD + Optal  (cytosol)
   Genes: OCPOBL_06535 or OCPOBL_10960 or OCPOBL_14770 or OCPOBL_15640 or OCPOBL_18875

5. Phenylethylalcohol:NAD+ oxidoreductase, EC 1.1.1.1
   NAD + 2-phenylethanol <=> H+ + NADH + alpha-Tolualdehyde  (cytosol)
   Genes: OCPOBL_06535 or OCPOBL_15640

6. 4-Hydroxyphenylethanol:NAD+ oxidoreductase, EC 1.1.1.1
   NAD + Tyrosol <=> H+ + NADH + 4-Hydroxyphenylacetaldehyde  (cytosol)
   Genes: OCPOBL_06535 or OCPOBL_15640

7. rxn03282, EC 1.1.1.1
   NAD + 5beta-Cholestane-3alpha,7alpha,26-triol <=> H+ + NADH + 3alpha,7alpha-Dihydroxy-5beta-cholestan-26-al  (cytosol)
   Genes: OCPOBL_06535 or OCPOBL_15640

8. 3,4-Dihydroxyphenylethyleneglycol:NAD+ oxidoreductase, EC 1.1.1.1
   NAD + 3,4-Dihydroxyphenylethyleneglycol <=> H+ + NADH + 3,4-Dihydroxymandelaldehyde  (cytosol)
   Genes: OCPOBL_06535 or OCPOBL_15640

9. 3-Methylbutanol:NAD(P) oxidoreductase, EC 1.1.1.1
   NAD + Isoamyl alcohol <=> H+ + NADH + 3-Methylbutanal  (cytosol)
   Genes: OCPOBL_06535 or OCPOBL_15640

10. 1-hydroxymethylnaphthalene:NAD+ oxidoreductase, EC 1.1.1.1
   NAD + 1-Naphthalenemethanol <=> H+ + NADH + 1-Naphthaldehyde  (cytosol)
   Genes: OCPOBL_06535 or OCPOBL_15640

11. (2-naphthyl)methanol:NAD+ oxidoreductase, EC 1.1.1.1
   NAD + (2-Naphthyl)methanol <=> H+ + NADH + 2-Naphthaldehyde  (cytosol)
   Genes: OCPOBL_06535 or OCPOBL_15640

12. Trichloroethanol:NAD+ oxidoreductase, EC 1.1.1.1
   H+ + NADH + Chloral hydrate => H2O + NAD + Trichloroethanol  (cytosol)
   Genes: OCPOBL_06535 or OCPOBL_15640

13. alcophosphamide:NAD+ oxidoreductase, EC 1.1.1.1
   H+ + NADH + Aldophosphamide <=> NAD + Alcophosphamide  (cytosol)
   Genes: OCPOBL_06535 or OCPOBL_15640

14. 2-phenyl-1,3-propanediol monocarbamate:NAD+ oxidoreductase, EC 1.1.1.1
   NAD + 2-Phenyl-1,3-propanediol monocarbamate <=> H+ + NADH + 3-Carbamoyl-2-phenylpropionaldehyde  (cytosol)
   Genes: OCPOBL_06535 or OCPOBL_15640

15. 4-hydroxy-5-phenyltetrahydro-1,3-oxazin-2-one:NAD+ oxidoreductase, EC 1.1.1.1
   NAD + 4-Hydroxy-5-phenyltetrahydro-1,3-oxazin-2-one <=> H+ + NADH + 5-Phenyl-1,3-oxazinane-2,4-dione  (cytosol)
   Genes: OCPOBL_06535 or OCPOBL_15640

16. trans-3-Chloro-2-propene-1-ol:NAD+ oxidoreductase, EC 1.1.1.1
   NAD + trans-3-Chloro-2-propene-1-ol <=> H+ + NADH + 3-Chloroallyl aldehyde  (cytosol)
   Genes: OCPOBL_06535 or OCPOBL_15640

17. cis-3-Chloro-2-propene-1-ol:NAD+ oxidoreductase, EC 1.1.1.1
   NAD + cis-3-Chloro-2-propene-1-ol <=> H+ + NADH + cis-3-Chloroallyl aldehyde  (cytosol)
   Genes: OCPOBL_06535 or OCPOBL_15640

Genes: OCPOBL_06535, OCPOBL_15640, OCPOBL_23490, OCPOBL_10960, OCPOBL_14770, OCPOBL_18875

Subsystem: L-methionine degradation III